One subsystem of NceranaePA08_1199 (maureencarey/paradigm), a genome-scale metabolic model of an organism or community that the file does not name: 7 reactions and 1 gene.
The model file names no subsystems; reactions are grouped by the subsystem or pathway that their identifiers have in BiGG, VMH, KEGG or MetaCyc, so a group may be only a fragment of its pathway.

- ATP [cytosol] + H2O [cytosol] + Phosphatidylserine (ditetradecanoyl, n-C14:0) [cytosol] => ADP [cytosol] + H+ [cytosol] + Phosphate [cytosol] + Phosphatidylserine (ditetradecanoyl, n-C14:0) [periplasm]. Phosphatidylserine transport via ABC system (n-C14:0, periplasm), encoded by AAJ76_4700020061-t41_1-p1. MetaNetX MNXR103219.
- ATP [cytosol] + H2O [cytosol] + Phosphatidylserine (dioctadecanoyl, n-C18:0) [cytosol] => ADP [cytosol] + H+ [cytosol] + Phosphate [cytosol] + Phosphatidylserine (dioctadecanoyl, n-C18:0) [periplasm]. Phosphatidylserine transport via ABC system (n-C18:0, periplasm), encoded by AAJ76_4700020061-t41_1-p1. MetaNetX MNXR103223.
- ATP [cytosol] + H2O [cytosol] + Phosphatidylserine (ditetradec-7-enoyl, n-C14:1) [cytosol] => ADP [cytosol] + H+ [cytosol] + Phosphate [cytosol] + Phosphatidylserine (ditetradec-7-enoyl, n-C14:1) [periplasm]. Phosphatidylserine transport via ABC system (n-C14:1, periplasm), encoded by AAJ76_4700020061-t41_1-p1. MetaNetX MNXR103220.
- ATP [cytosol] + H2O [cytosol] + Phosphatidylserine (dihexadec-9-enoyl, n-C16:1) [cytosol] => ADP [cytosol] + H+ [cytosol] + Phosphate [cytosol] + Phosphatidylserine (dihexadec-9-enoyl, n-C16:1) [periplasm]. Phosphatidylserine transport via ABC system (n-C16:1, periplasm), encoded by AAJ76_4700020061-t41_1-p1. MetaNetX MNXR103222.
- ATP [cytosol] + H2O [cytosol] + Phosphatidylserine (didodecanoyl, n-C12:0) [cytosol] => ADP [cytosol] + H+ [cytosol] + Phosphate [cytosol] + Phosphatidylserine (didodecanoyl, n-C12:0) [periplasm]. Phosphatidylserine transport via ABC system (n-C12:0, periplasm), encoded by AAJ76_4700020061-t41_1-p1. MetaNetX MNXR103218.
- ATP [cytosol] + H2O [cytosol] + Phosphatidylserine (dihexadecanoyl, n-C16:0) [cytosol] => ADP [cytosol] + H+ [cytosol] + Phosphate [cytosol] + Phosphatidylserine (dihexadecanoyl, n-C16:0) [periplasm]. Phosphatidylserine transport via ABC system (n-C16:0, periplasm), encoded by AAJ76_4700020061-t41_1-p1. MetaNetX MNXR103221.
- ATP [cytosol] + H2O [cytosol] + Phosphatidylserine (dioctadec-11-enoyl, n-C18:1) [cytosol] => ADP [cytosol] + H+ [cytosol] + Phosphate [cytosol] + Phosphatidylserine (dioctadec-11-enoyl, n-C18:1) [periplasm]. Phosphatidylserine transport via ABC system (n-C18:1, periplasm), encoded by AAJ76_4700020061-t41_1-p1. MetaNetX MNXR103224.

Subsystem: Transport, Inner Membrane